# Biosynthesis of amino acids - Parabacteroides goldsteinii
KEGG pathway pgol01230
Organism: Parabacteroides goldsteinii (Prokaryotes > Bacteria > Bacteroidota > Parabacteroides)
Projected from a reference pathway through KEGG orthologs, so not all of it need apply to this organism.
Class: Pathway map

This map presents a modular architecture of the biosynthesis pathways of twenty amino acids, which may be viewed as consisting of the core part and its extensions. The core part is the KEGG module for conversion of three-carbon compounds from glyceraldehyde-3P to pyruvate, together with the pathways around serine and glycine. This KEGG module is the most conserved one in the KEGG MODULE database and is found in almost all the completely sequenced genomes. The extensions are the pathways containing the reaction modules RM001, RM033, RM032, and RM002 for biosynthesis of branched-chain amino acids (left) and basic amino acids (bottom), and the pathways for biosynthesis of histidine and aromatic amino acids (top right). It is interesting to note that the so-called essential amino acids that cannot be synthesized in human and other organisms generally appear in these extensions. Furthermore, the bottom extension of basic amino acids appears to be most divergent containing multiple pathways for lysine biosynthesis and multiple gene sets for arginine biosynthesis.

## Valine/isoleucine biosynthesis, pyruvate => valine / 2-oxobutanoate => isoleucine (module M00019, complete in this genome)
1) Pyruvate => (S)-2-Acetolactate. (S)-2-Acetolactate + CO2 <=> 2 Pyruvate (R00226, EC 2.2.1.6). Catalysed by acetolactate synthase I/II/III large subunit: ilvB (K6V26_16410); acetolactate synthase I/III small subunit: ilvN (K6V26_16405).
2) (S)-2-Acetolactate <=> 3-Hydroxy-3-methyl-2-oxobutanoic acid (R05071, EC 1.1.1.86). Catalysed by ketol-acid reductoisomerase: ilvC (K6V26_16395).
3) 3-Hydroxy-3-methyl-2-oxobutanoic acid => (R)-2,3-Dihydroxy-3-methylbutanoate. (R)-2,3-Dihydroxy-3-methylbutanoate + NADP+ <=> 3-Hydroxy-3-methyl-2-oxobutanoic acid + NADPH + H+ (R04440, EC 1.1.1.86). Catalysed by ketol-acid reductoisomerase: ilvC.
* Alternative to steps 2-3: (S)-2-Acetolactate => (R)-2,3-Dihydroxy-3-methylbutanoate. (R)-2,3-Dihydroxy-3-methylbutanoate + NADP+ <=> (S)-2-Acetolactate + NADPH + H+ (R04439, EC 1.1.1.86). Catalysed by ketol-acid reductoisomerase: ilvC.
4) (R)-2,3-Dihydroxy-3-methylbutanoate => 3-Methyl-2-oxobutanoic acid. (R)-2,3-Dihydroxy-3-methylbutanoate <=> 3-Methyl-2-oxobutanoic acid + H2O (R04441, EC 4.2.1.9). Catalysed by dihydroxy-acid dehydratase: K6V26_05505, ilvD (K6V26_16415).
5) 3-Methyl-2-oxobutanoic acid <=> L-Valine. L-Valine + 2-Oxoglutarate <=> 3-Methyl-2-oxobutanoic acid + L-Glutamate (R01214, EC 2.6.1.42). Catalysed by branched-chain amino acid aminotransferase: K6V26_12685.
6) New starting compound: 2-Oxobutanoate => (S)-2-Aceto-2-hydroxybutanoate. Pyruvate + 2-Oxobutanoate <=> (S)-2-Aceto-2-hydroxybutanoate + CO2 (R08648, EC 2.2.1.6). Catalysed by acetolactate synthase I/II/III large subunit: ilvB; acetolactate synthase I/III small subunit: ilvN.
7) (S)-2-Aceto-2-hydroxybutanoate <=> (R)-3-Hydroxy-3-methyl-2-oxopentanoate (R05069, EC 1.1.1.86). Catalysed by ketol-acid reductoisomerase: ilvC.
8) (R)-3-Hydroxy-3-methyl-2-oxopentanoate => (R)-2,3-Dihydroxy-3-methylpentanoate. (R)-2,3-Dihydroxy-3-methylpentanoate + NADP+ <=> (R)-3-Hydroxy-3-methyl-2-oxopentanoate + NADPH + H+ (R05068, EC 1.1.1.86). Catalysed by ketol-acid reductoisomerase: ilvC.
9) (R)-2,3-Dihydroxy-3-methylpentanoate => (S)-3-Methyl-2-oxopentanoic acid. (R)-2,3-Dihydroxy-3-methylpentanoate <=> (S)-3-Methyl-2-oxopentanoic acid + H2O (R05070, EC 4.2.1.9). Catalysed by dihydroxy-acid dehydratase: K6V26_05505, ilvD.
10) (S)-3-Methyl-2-oxopentanoic acid <=> L-Isoleucine. L-Isoleucine + 2-Oxoglutarate <=> (S)-3-Methyl-2-oxopentanoic acid + L-Glutamate (R02199, EC 2.6.1.42). Catalysed by branched-chain amino acid aminotransferase: K6V26_12685.

## Lysine biosynthesis, DAP aminotransferase pathway, aspartate => lysine (module M00527, complete in this genome)
1) L-Aspartate => 4-Phospho-L-aspartate. ATP + L-Aspartate <=> ADP + 4-Phospho-L-aspartate (R00480, EC 2.7.2.4). Catalysed by aspartate kinase: K6V26_02985, K6V26_15715; bifunctional aspartokinase / homoserine dehydrogenase 1: thrA (K6V26_05610).
2) 4-Phospho-L-aspartate => L-Aspartate 4-semialdehyde. L-Aspartate 4-semialdehyde + Orthophosphate + NADP+ <=> 4-Phospho-L-aspartate + NADPH + H+ (R02291, EC 1.2.1.11). Catalysed by aspartate-semialdehyde dehydrogenase: K6V26_24910.
3) L-Aspartate 4-semialdehyde => (2S,4S)-4-Hydroxy-2,3,4,5-tetrahydrodipicolinate. L-Aspartate 4-semialdehyde + Pyruvate <=> (2S,4S)-4-Hydroxy-2,3,4,5-tetrahydrodipicolinate + H2O (R10147, EC 4.3.3.7). Catalysed by 4-hydroxy-tetrahydrodipicolinate synthase: dapA (K6V26_10110).
4) (2S,4S)-4-Hydroxy-2,3,4,5-tetrahydrodipicolinate => 2,3,4,5-Tetrahydrodipicolinate. 2,3,4,5-Tetrahydrodipicolinate + NAD+ + H2O <=> (2S,4S)-4-Hydroxy-2,3,4,5-tetrahydrodipicolinate + NADH + H+ (R04198, EC 1.17.1.8). Catalysed by 4-hydroxy-tetrahydrodipicolinate reductase: dapB (K6V26_21540). Alternatively: 2,3,4,5-Tetrahydrodipicolinate + NADP+ + H2O <=> (2S,4S)-4-Hydroxy-2,3,4,5-tetrahydrodipicolinate + NADPH + H+ (R04199, EC 1.17.1.8). Catalysed by 4-hydroxy-tetrahydrodipicolinate reductase: dapB.
5) 2,3,4,5-Tetrahydrodipicolinate => LL-2,6-Diaminoheptanedioate. LL-2,6-Diaminoheptanedioate + 2-Oxoglutarate <=> 2,3,4,5-Tetrahydrodipicolinate + L-Glutamate + H2O (R07613, EC 2.6.1.83). Catalysed by LL-diaminopimelate aminotransferase: K6V26_12965, K6V26_13240.
6) LL-2,6-Diaminoheptanedioate <=> meso-2,6-Diaminoheptanedioate (R02735, EC 5.1.1.7). Catalysed by diaminopimelate epimerase: dapF (K6V26_12960).
7) meso-2,6-Diaminoheptanedioate => L-Lysine. meso-2,6-Diaminoheptanedioate <=> L-Lysine + CO2 (R00451, EC 4.1.1.20). Catalysed by diaminopimelate decarboxylase: lysA (K6V26_15710).

## Histidine biosynthesis, PRPP => histidine (module M00026, complete in this genome)
1) 5-Phospho-alpha-D-ribose 1-diphosphate => 1-(5-Phospho-D-ribosyl)-ATP. 1-(5-Phospho-D-ribosyl)-ATP + Diphosphate <=> ATP + 5-Phospho-alpha-D-ribose 1-diphosphate (R01071, EC 2.4.2.17). Catalysed by ATP phosphoribosyltransferase: hisG (K6V26_09960).
2) 1-(5-Phospho-D-ribosyl)-ATP => Phosphoribosyl-AMP. 1-(5-Phospho-D-ribosyl)-ATP + H2O <=> Phosphoribosyl-AMP + Diphosphate (R04035, EC 3.6.1.31). Catalysed by phosphoribosyl-AMP cyclohydrolase / phosphoribosyl-ATP pyrophosphohydrolase: K6V26_15725.
3) Phosphoribosyl-AMP => 5-(5-Phospho-D-ribosylaminoformimino)-1-(5-phosphoribosyl)-imidazole-4-carboxamide. Phosphoribosyl-AMP + H2O <=> 5-(5-Phospho-D-ribosylaminoformimino)-1-(5-phosphoribosyl)-imidazole-4-carboxamide (R04037, EC 3.5.4.19). Catalysed by phosphoribosyl-AMP cyclohydrolase / phosphoribosyl-ATP pyrophosphohydrolase: K6V26_15725.
4) 5-(5-Phospho-D-ribosylaminoformimino)-1-(5-phosphoribosyl)-imidazole-4-carboxamide <=> N-(5'-Phospho-D-1'-ribulosylformimino)-5-amino-1-(5''-phospho-D-ribosyl)-4-imidazolecarboxamide (R04640, EC 5.3.1.16). Catalysed by phosphoribosylformimino-5-aminoimidazole carboxamide ribotide isomerase: hisA (K6V26_15735).
5) N-(5'-Phospho-D-1'-ribulosylformimino)-5-amino-1-(5''-phospho-D-ribosyl)-4-imidazolecarboxamide => D-erythro-1-(Imidazol-4-yl)glycerol 3-phosphate. N-(5'-Phospho-D-1'-ribulosylformimino)-5-amino-1-(5''-phospho-D-ribosyl)-4-imidazolecarboxamide + L-Glutamine <=> D-erythro-1-(Imidazol-4-yl)glycerol 3-phosphate + 1-(5'-Phosphoribosyl)-5-amino-4-imidazolecarboxamide + L-Glutamate (R04558, EC 4.3.2.10). Catalysed by imidazole glycerol-phosphate synthase subunit HisF: hisF (K6V26_15730); imidazole glycerol-phosphate synthase subunit HisH: hisH (K6V26_15740).
6) D-erythro-1-(Imidazol-4-yl)glycerol 3-phosphate => 3-(Imidazol-4-yl)-2-oxopropyl phosphate. D-erythro-1-(Imidazol-4-yl)glycerol 3-phosphate <=> 3-(Imidazol-4-yl)-2-oxopropyl phosphate + H2O (R03457, EC 4.2.1.19). Catalysed by imidazoleglycerol-phosphate dehydratase / histidinol-phosphatase: hisB (K6V26_09945).
7) 3-(Imidazol-4-yl)-2-oxopropyl phosphate => L-Histidinol phosphate. L-Histidinol phosphate + 2-Oxoglutarate <=> 3-(Imidazol-4-yl)-2-oxopropyl phosphate + L-Glutamate (R03243, EC 2.6.1.9). Catalysed by histidinol-phosphate aminotransferase: hisC (K6V26_09950).
8) L-Histidinol phosphate => L-Histidinol. L-Histidinol phosphate + H2O <=> L-Histidinol + Orthophosphate (R03013, EC 3.1.3.15). Catalysed by imidazoleglycerol-phosphate dehydratase / histidinol-phosphatase: hisB; histidinol-phosphatase (PHP family): K6V26_11265.
9) L-Histidinol => L-Histidinal. L-Histidinol + NAD+ <=> L-Histidinal + NADH + H+ (R03012, EC 1.1.1.23). Catalysed by histidinol dehydrogenase: hisD (K6V26_09955).
10) L-Histidinal => L-Histidine. L-Histidinal + H2O + NAD+ <=> L-Histidine + NADH + H+ (R01163, EC 1.1.1.23). Catalysed by histidinol dehydrogenase: hisD.

## Tryptophan biosynthesis, chorismate => tryptophan (module M00023, complete in this genome)
1) Chorismate => Anthranilate. Chorismate + Ammonia <=> Anthranilate + Pyruvate + H2O (R00985, EC 4.1.3.27). Catalysed by anthranilate synthase component I: K6V26_04320; anthranilate synthase component II: K6V26_04315. Alternatively: Chorismate + L-Glutamine <=> Anthranilate + Pyruvate + L-Glutamate (R00986, EC 4.1.3.27). Catalysed by anthranilate synthase component I: K6V26_04320; anthranilate synthase component II: K6V26_04315.
2) Anthranilate => N-(5-Phospho-D-ribosyl)anthranilate. N-(5-Phospho-D-ribosyl)anthranilate + Diphosphate <=> Anthranilate + 5-Phospho-alpha-D-ribose 1-diphosphate (R01073, EC 2.4.2.18). Catalysed by anthranilate phosphoribosyltransferase: trpD (K6V26_04310).
3) N-(5-Phospho-D-ribosyl)anthranilate <=> 1-(2-Carboxyphenylamino)-1-deoxy-D-ribulose 5-phosphate (R03509, EC 5.3.1.24). Catalysed by phosphoribosylanthranilate isomerase: K6V26_04300.
4) 1-(2-Carboxyphenylamino)-1-deoxy-D-ribulose 5-phosphate => Indoleglycerol phosphate. 1-(2-Carboxyphenylamino)-1-deoxy-D-ribulose 5-phosphate <=> Indoleglycerol phosphate + CO2 + H2O (R03508, EC 4.1.1.48). Catalysed by indole-3-glycerol phosphate synthase: trpC (K6V26_04305).
5) Indoleglycerol phosphate => L-Tryptophan. L-Serine + Indoleglycerol phosphate <=> L-Tryptophan + D-Glyceraldehyde 3-phosphate + H2O (R02722, EC 4.2.1.20). Catalysed by tryptophan synthase alpha chain: trpA (K6V26_04295); tryptophan synthase beta chain: trpB (K6V26_04325); tryptophan synthase beta chain: K6V26_24875.

## Glycolysis, core module involving three-carbon compounds (module M00002, complete in this genome)
1) Glycerone phosphate <=> D-Glyceraldehyde 3-phosphate. D-Glyceraldehyde 3-phosphate <=> Glycerone phosphate (R01015, EC 5.3.1.1). Catalysed by triosephosphate isomerase (TIM): tpiA (K6V26_20000).
2) D-Glyceraldehyde 3-phosphate <=> 3-Phospho-D-glyceroyl phosphate. D-Glyceraldehyde 3-phosphate + Orthophosphate + NAD+ <=> 3-Phospho-D-glyceroyl phosphate + NADH + H+ (R01061, EC 1.2.1.12). Catalysed by glyceraldehyde 3-phosphate dehydrogenase (phosphorylating): gap (K6V26_05685).
3) 3-Phospho-D-glyceroyl phosphate <=> 3-Phospho-D-glycerate. ATP + 3-Phospho-D-glycerate <=> ADP + 3-Phospho-D-glyceroyl phosphate (R01512, EC 2.7.2.3). Catalysed by phosphoglycerate kinase: K6V26_11500.
4) 3-Phospho-D-glycerate <=> 2-Phospho-D-glycerate. 2-Phospho-D-glycerate <=> 3-Phospho-D-glycerate (R01518, EC 5.4.2.11, 5.4.2.12). Catalysed by 2,3-bisphosphoglycerate-dependent phosphoglycerate mutase: gpmA (K6V26_05815); 2,3-bisphosphoglycerate-independent phosphoglycerate mutase: gpmI (K6V26_25500); 2,3-bisphosphoglycerate-dependent phosphoglycerate mutase: K6V26_03215; 2,3-bisphosphoglycerate-independent phosphoglycerate mutase: K6V26_05605.
5) 2-Phospho-D-glycerate <=> Phosphoenolpyruvate. 2-Phospho-D-glycerate <=> Phosphoenolpyruvate + H2O (R00658, EC 4.2.1.11). Catalysed by enolase 1/2/3: eno (K6V26_27695).
6) Phosphoenolpyruvate => Pyruvate. ATP + Pyruvate <=> ADP + Phosphoenolpyruvate (R00200, EC 2.7.1.40). Catalysed by pyruvate kinase: pyk (K6V26_24750).

## Pentose phosphate pathway, non-oxidative phase, fructose-6P => ribose-5P (module M00007, complete in this genome)
1) D-Fructose 6-phosphate + D-Glyceraldehyde 3-phosphate <=> D-Erythrose 4-phosphate + D-Xylulose 5-phosphate (R01067, EC 2.2.1.1). Catalysed by transketolase: K6V26_12555.
2) D-Erythrose 4-phosphate + D-Fructose 6-phosphate <=> Sedoheptulose 7-phosphate + D-Glyceraldehyde 3-phosphate. Sedoheptulose 7-phosphate + D-Glyceraldehyde 3-phosphate <=> D-Erythrose 4-phosphate + D-Fructose 6-phosphate (R08575, EC 2.2.1.2). Catalysed by transaldolase: fsa (K6V26_19260).
3) Sedoheptulose 7-phosphate + D-Glyceraldehyde 3-phosphate <=> D-Ribose 5-phosphate + D-Xylulose 5-phosphate (R01641, EC 2.2.1.1). Catalysed by transketolase: K6V26_12555.
4) D-Xylulose 5-phosphate <=> D-Ribulose 5-phosphate. D-Ribulose 5-phosphate <=> D-Xylulose 5-phosphate (R01529, EC 5.1.3.1). Catalysed by ribulose-phosphate 3-epimerase: K6V26_08005, rpe (K6V26_13465).
5) D-Ribulose 5-phosphate <=> D-Ribose 5-phosphate. D-Ribose 5-phosphate <=> D-Ribulose 5-phosphate (R01056, EC 5.3.1.6). Catalysed by ribose 5-phosphate isomerase A: rpiA (K6V26_01150); ribose 5-phosphate isomerase B: rpiB (K6V26_12560).

## Isoleucine biosynthesis, pyruvate => 2-oxobutanoate (module M00535, complete in this genome)
1) Pyruvate => (R)-2-Methylmalate. Acetyl-CoA + Pyruvate + H2O <=> (R)-2-Methylmalate + CoA (R07399, EC 2.3.3.21). Catalysed by (R)-citramalate synthase: K6V26_16350.
2) (R)-2-Methylmalate => 2-Methylmaleate. (R)-2-Methylmalate <=> 2-Methylmaleate + H2O (R03896, EC 4.2.1.35). Catalysed by 3-isopropylmalate/(R)-2-methylmalate dehydratase large subunit: leuC (K6V26_16360); 3-isopropylmalate/(R)-2-methylmalate dehydratase small subunit: leuD (K6V26_16355).
3) 2-Methylmaleate => D-erythro-3-Methylmalate. 2-Methylmaleate + H2O <=> D-erythro-3-Methylmalate (R03898, EC 4.2.1.35). Catalysed by 3-isopropylmalate/(R)-2-methylmalate dehydratase large subunit: leuC; 3-isopropylmalate/(R)-2-methylmalate dehydratase small subunit: leuD.
4) D-erythro-3-Methylmalate => 2-Oxobutanoate. 2-Oxobutanoate + CO2 + NADH + H+ <=> D-erythro-3-Methylmalate + NAD+ (R00994, EC 1.1.1.85). Catalysed by 3-isopropylmalate dehydrogenase: leuB (K6V26_16340).

## Serine biosynthesis, glycerate-3P => serine (module M00020, complete in this genome)
1) 3-Phospho-D-glycerate <=> 3-Phosphonooxypyruvate. 3-Phospho-D-glycerate + NAD+ <=> 3-Phosphonooxypyruvate + NADH + H+ (R01513, EC 1.1.1.95). Catalysed by D-3-phosphoglycerate dehydrogenase / 2-oxoglutarate reductase: K6V26_04660.
2) 3-Phosphonooxypyruvate <=> O-Phospho-L-serine. O-Phospho-L-serine + 2-Oxoglutarate <=> 3-Phosphonooxypyruvate + L-Glutamate (R04173, EC 2.6.1.52). Catalysed by phosphoserine aminotransferase: serC (K6V26_04655).
3) O-Phospho-L-serine => L-Serine. O-Phospho-L-serine + H2O <=> L-Serine + Orthophosphate (R00582, EC 3.1.3.3). Catalysed by phosphoserine phosphatase: serB (K6V26_09720).

## Citrate cycle, first carbon oxidation, oxaloacetate => 2-oxoglutarate (module M00010, complete in this genome)
1) Oxaloacetate + Acetyl-CoA => Citrate. Citrate + CoA <=> Acetyl-CoA + H2O + Oxaloacetate (R00351, EC 2.3.3.1, 2.3.3.5). Catalysed by citrate synthase: K6V26_07085.
2) Citrate => Isocitrate. Citrate <=> cis-Aconitate + H2O (R01325, EC 4.2.1.3). Catalysed by aconitate hydratase: K6V26_07075. Then: Isocitrate <=> cis-Aconitate + H2O (R01900, EC 4.2.1.3). Catalysed by aconitate hydratase: K6V26_07075. Alternatively: Citrate <=> Isocitrate (R01324, EC 4.2.1.3). Catalysed by aconitate hydratase: K6V26_07075.
3) Isocitrate => 2-Oxoglutarate. Isocitrate + NADP+ <=> Oxalosuccinate + NADPH + H+ (R01899, EC 1.1.1.42). Catalysed by isocitrate dehydrogenase: icd (K6V26_07080). Then: Oxalosuccinate <=> 2-Oxoglutarate + CO2 (R00268, EC 1.1.1.42). Catalysed by isocitrate dehydrogenase: icd. Alternatively: Isocitrate + NADP+ <=> 2-Oxoglutarate + CO2 + NADPH + H+ (R00267, EC 1.1.1.42). Catalysed by isocitrate dehydrogenase: icd.

## Proline biosynthesis, glutamate => proline (module M00015, complete in this genome)
1) L-Glutamate => L-Glutamyl 5-phosphate. ATP + L-Glutamate <=> ADP + L-Glutamyl 5-phosphate (R00239, EC 2.7.2.11). Catalysed by glutamate 5-kinase: proB (K6V26_00885).
2) L-Glutamyl 5-phosphate => L-Glutamate 5-semialdehyde. L-Glutamate 5-semialdehyde + Orthophosphate + NADP+ <=> L-Glutamyl 5-phosphate + NADPH + H+ (R03313, EC 1.2.1.41). Catalysed by glutamate-5-semialdehyde dehydrogenase: K6V26_00880.
3) L-Glutamate 5-semialdehyde => (S)-1-Pyrroline-5-carboxylate. L-Glutamate 5-semialdehyde <=> (S)-1-Pyrroline-5-carboxylate + H2O (R03314). Non-enzymatic.
4) (S)-1-Pyrroline-5-carboxylate => L-Proline. L-Proline + NADP+ <=> (S)-1-Pyrroline-5-carboxylate + NADPH + H+ (R01251, EC 1.5.1.2). Catalysed by pyrroline-5-carboxylate reductase: proC (K6V26_02315).

## Cysteine biosynthesis, serine => cysteine (module M00021, complete in this genome)
1) L-Serine => O-Acetyl-L-serine. L-Serine + Acetyl-CoA <=> O-Acetyl-L-serine + CoA (R00586, EC 2.3.1.30). Catalysed by serine O-acetyltransferase: K6V26_09190, K6V26_10585, K6V26_23180.
2) O-Acetyl-L-serine + Hydrogen sulfide => L-Cysteine. O-Acetyl-L-serine + Hydrogen sulfide <=> L-Cysteine + Acetate (R00897, EC 2.5.1.47). Catalysed by cysteine synthase: cysK (K6V26_12390).

## Methionine biosynthesis, aspartate => homoserine => methionine (module M00017, partly present)
1) L-Aspartate => 4-Phospho-L-aspartate. Reaction R00480 (K6V26_02985, K6V26_15715, thrA), as in step 1 of module M00527.
2) 4-Phospho-L-aspartate => L-Aspartate 4-semialdehyde. Reaction R02291 (K6V26_24910), as in step 2 of module M00527.
3) L-Aspartate 4-semialdehyde => L-Homoserine. L-Homoserine + NAD+ <=> L-Aspartate 4-semialdehyde + NADH + H+ (R01773, EC 1.1.1.3). Catalysed by bifunctional aspartokinase / homoserine dehydrogenase 1: thrA. Alternatively: L-Homoserine + NADP+ <=> L-Aspartate 4-semialdehyde + NADPH + H+ (R01775, EC 1.1.1.3). Catalysed by bifunctional aspartokinase / homoserine dehydrogenase 1: thrA.
4) L-Homoserine => O-Succinyl-L-homoserine. Succinyl-CoA + L-Homoserine <=> CoA + O-Succinyl-L-homoserine (R01777, EC 2.3.1.46). Catalysed by homoserine O-succinyltransferase/O-acetyltransferase: metA (K6V26_03060).
5) O-Succinyl-L-homoserine => L-Cystathionine. Reaction R03260. No gene is listed for this step.
6) From the product of step 3: L-Homoserine => O-Phospho-L-homoserine. Reaction R01771. No gene is listed for this step.
7) O-Phospho-L-homoserine => L-Cystathionine. Reaction R13363. No gene is listed for this step.
8) L-Cystathionine => L-Homocysteine. L-Cystathionine + H2O <=> L-Homocysteine + Ammonia + Pyruvate (R01286, EC 4.4.1.13). Catalysed by cysteine-S-conjugate beta-lyase: K6V26_16450, K6V26_20680.
9) L-Homocysteine => L-Methionine. 5-Methyltetrahydrofolate + L-Homocysteine <=> Tetrahydrofolate + L-Methionine (R00946, EC 2.1.1.13). Catalysed by 5-methyltetrahydrofolate--homocysteine methyltransferase: metH (K6V26_15690).

## Arginine biosynthesis, glutamate => acetylcitrulline => arginine (module M00845, partly present)
1) L-Glutamate => N-Acetyl-L-glutamate. Reaction R00259. No gene is listed for this step.
2) N-Acetyl-L-glutamate => N-Acetyl-L-glutamate 5-phosphate. ATP + N-Acetyl-L-glutamate <=> ADP + N-Acetyl-L-glutamate 5-phosphate (R02649, EC 2.7.2.8). Catalysed by acetylglutamate kinase: argB (K6V26_04560).
3) N-Acetyl-L-glutamate 5-phosphate => N-Acetyl-L-glutamate 5-semialdehyde. N-Acetyl-L-glutamate 5-semialdehyde + Orthophosphate + NADP+ <=> N-Acetyl-L-glutamate 5-phosphate + NADPH + H+ (R03443, EC 1.2.1.38). Catalysed by N-acetyl-gamma-glutamyl-phosphate reductase: argC (K6V26_02345).
4) N-Acetyl-L-glutamate 5-semialdehyde => N-Acetylornithine. N-Acetylornithine + 2-Oxoglutarate <=> N-Acetyl-L-glutamate 5-semialdehyde + L-Glutamate (R02283, EC 2.6.1.11). Catalysed by acetylornithine/N-succinyldiaminopimelate aminotransferase: K6V26_02340.
5) N-Acetylornithine + Carbamoyl phosphate => N-Acetyl-L-citrulline. Reaction R07245. No gene is listed for this step.
6) N-Acetyl-L-citrulline => L-Citrulline. N-Acetyl-L-citrulline + H2O <=> Acetate + L-Citrulline (R09107, EC 3.5.1.16). Catalysed by acetylornithine deacetylase: K6V26_23950.
7) L-Citrulline + L-Aspartate => N-(L-Arginino)succinate. ATP + L-Citrulline + L-Aspartate <=> AMP + Diphosphate + N-(L-Arginino)succinate (R01954, EC 6.3.4.5). Catalysed by argininosuccinate synthase: K6V26_02350.
8) N-(L-Arginino)succinate => L-Arginine + Fumarate. N-(L-Arginino)succinate <=> Fumarate + L-Arginine (R01086, EC 4.3.2.1). Catalysed by argininosuccinate lyase: argH (K6V26_17870).

## Shikimate pathway, phosphoenolpyruvate + erythrose-4P => chorismate (module M00022, partly present)
1) Phosphoenolpyruvate + D-Erythrose 4-phosphate => 2-Dehydro-3-deoxy-D-arabino-heptonate 7-phosphate. Reaction R01826. No gene is listed for this step.
2) 2-Dehydro-3-deoxy-D-arabino-heptonate 7-phosphate => 3-Dehydroquinate. 2-Dehydro-3-deoxy-D-arabino-heptonate 7-phosphate <=> 3-Dehydroquinate + Orthophosphate (R03083, EC 4.2.3.4). Catalysed by 3-dehydroquinate synthase: aroB (K6V26_25975).
3) 3-Dehydroquinate => 3-Dehydroshikimate. 3-Dehydroquinate <=> 3-Dehydroshikimate + H2O (R03084, EC 4.2.1.10). Catalysed by 3-dehydroquinate dehydratase II: aroQ (K6V26_24755).
4) 3-Dehydroshikimate => Shikimate. Reaction R02413. No gene is listed for this step.
5) Shikimate => Shikimate 3-phosphate. ATP + Shikimate <=> ADP + Shikimate 3-phosphate (R02412, EC 2.7.1.71). Catalysed by shikimate kinase: K6V26_21275.
6) Shikimate 3-phosphate => 5-O-(1-Carboxyvinyl)-3-phosphoshikimate. Phosphoenolpyruvate + Shikimate 3-phosphate <=> Orthophosphate + 5-O-(1-Carboxyvinyl)-3-phosphoshikimate (R03460, EC 2.5.1.19). Catalysed by 3-phosphoshikimate 1-carboxyvinyltransferase: K6V26_24145.
7) 5-O-(1-Carboxyvinyl)-3-phosphoshikimate => Chorismate. 5-O-(1-Carboxyvinyl)-3-phosphoshikimate <=> Chorismate + Orthophosphate (R01714, EC 4.2.3.5). Catalysed by chorismate synthase: aroC (K6V26_16465).

## Phenylalanine biosynthesis, chorismate => phenylpyruvate => phenylalanine (module M00024, partly present)
1) Chorismate <=> Prephenate (R01715, EC 5.4.99.5). Catalysed by chorismate mutase: K6V26_13245.
2) Prephenate => Phenylpyruvate. Prephenate <=> Phenylpyruvate + H2O + CO2 (R01373, EC 4.2.1.51). Catalysed by prephenate dehydratase: K6V26_13235.
3) Phenylpyruvate => L-Phenylalanine. L-Phenylalanine + 2-Oxoglutarate <=> Phenylpyruvate + L-Glutamate (R00694, EC 2.6.1.1, 2.6.1.9). Catalysed by aspartate aminotransferase: K6V26_02470, K6V26_18975; histidinol-phosphate aminotransferase: hisC.

## Formaldehyde assimilation, ribulose monophosphate pathway (module M00345, partly present)
1) D-Ribulose 5-phosphate + Formaldehyde <=> D-arabino-Hex-3-ulose 6-phosphate. Reaction R05338. No gene is listed for this step.
2) D-arabino-Hex-3-ulose 6-phosphate <=> D-Fructose 6-phosphate. Reaction R05339. No gene is listed for this step.
3) D-Fructose 6-phosphate <=> D-Fructose 1,6-bisphosphate. ATP + D-Fructose 6-phosphate <=> ADP + D-Fructose 1,6-bisphosphate (R00756, EC 2.7.1.11). Catalysed by 6-phosphofructokinase 1: pfkA (K6V26_17495); ATP-dependent phosphofructokinase / diphosphate-dependent phosphofructokinase: K6V26_21425.
4) D-Fructose 1,6-bisphosphate <=> D-Glyceraldehyde 3-phosphate. D-Fructose 1,6-bisphosphate <=> Glycerone phosphate + D-Glyceraldehyde 3-phosphate (R01068, EC 4.1.2.13). Catalysed by fructose-bisphosphate aldolase, class II: K6V26_15320; fructose-bisphosphate aldolase, class I: K6V26_04280.

## Further reactions
* N-Succinyl-2-L-amino-6-oxoheptanedioate => N-Succinyl-LL-2,6-diaminoheptanedioate. N-Succinyl-LL-2,6-diaminoheptanedioate + 2-Oxoglutarate <=> N-Succinyl-2-L-amino-6-oxoheptanedioate + L-Glutamate (R04475, EC 2.6.1.17). Catalysed by acetylornithine/N-succinyldiaminopimelate aminotransferase: K6V26_02340.
* L-2-Amino-6-oxoheptanedioate => meso-2,6-Diaminoheptanedioate. meso-2,6-Diaminoheptanedioate + NADP+ + H2O <=> L-2-Amino-6-oxoheptanedioate + Ammonia + NADPH + H+ (R02755, EC 1.4.1.16). Catalysed by diaminopimelate dehydrogenase: K6V26_18475.
* L-Threonine => 2-Oxobutanoate. L-Threonine <=> 2-Oxobutanoate + Ammonia (R00996, EC 4.3.1.19). Catalysed by threonine dehydratase: ilvA (K6V26_23435).
* L-Methionine => S-Adenosyl-L-methionine. Orthophosphate + Diphosphate + S-Adenosyl-L-methionine <=> ATP + L-Methionine + H2O (R00177, EC 2.5.1.6). Catalysed by S-adenosylmethionine synthetase: metK (K6V26_27240).
* N-Acetylornithine => L-Ornithine. N-Acetylornithine + H2O <=> Acetate + L-Ornithine (R00669, EC 3.5.1.16). Catalysed by acetylornithine deacetylase: K6V26_23950.
* L-Arginine => L-Ornithine + Urea. L-Arginine + H2O <=> L-Ornithine + Urea (R00551, EC 3.5.3.1). Catalysed by arginase: rocF (K6V26_19805).
* O-Phospho-L-homoserine => L-Threonine. O-Phospho-L-homoserine + H2O <=> L-Threonine + Orthophosphate (R01466, EC 4.2.3.1). Catalysed by threonine synthase: thrC (K6V26_05600).
* 3-(4-Hydroxyphenyl)pyruvate => L-Tyrosine. L-Tyrosine + 2-Oxoglutarate <=> 3-(4-Hydroxyphenyl)pyruvate + L-Glutamate (R00734, EC 2.6.1.1, 2.6.1.9). Catalysed by aspartate aminotransferase: K6V26_02470, K6V26_18975; histidinol-phosphate aminotransferase: hisC.
* L-Arogenate => L-Phenylalanine. L-Arogenate <=> L-Phenylalanine + H2O + CO2 (R00691, EC 4.2.1.51). Catalysed by prephenate dehydratase: K6V26_13235.
* D-Ribose 5-phosphate => 5-Phospho-alpha-D-ribose 1-diphosphate. ATP + D-Ribose 5-phosphate <=> AMP + 5-Phospho-alpha-D-ribose 1-diphosphate (R01049, EC 2.7.6.1). Catalysed by ribose-phosphate pyrophosphokinase: K6V26_16915.
* Pyruvate => Oxaloacetate. ATP + Pyruvate + HCO3- <=> ADP + Orthophosphate + Oxaloacetate (R00344, EC 6.4.1.1). Catalysed by pyruvate carboxylase subunit B: K6V26_19905.
* 3-Methyl-2-oxobutanoic acid => alpha-Isopropylmalate. alpha-Isopropylmalate + CoA <=> Acetyl-CoA + 3-Methyl-2-oxobutanoic acid + H2O (R01213, EC 2.3.3.13). Catalysed by 2-isopropylmalate synthase: K6V26_16365.
* alpha-Isopropylmalate => (2R,3S)-3-Isopropylmalate. (2R,3S)-3-Isopropylmalate <=> alpha-Isopropylmalate (R10170, EC 4.2.1.33). Catalysed by 3-isopropylmalate/(R)-2-methylmalate dehydratase large subunit: leuC; 3-isopropylmalate/(R)-2-methylmalate dehydratase small subunit: leuD.
* (2R,3S)-3-Isopropylmalate => 4-Methyl-2-oxopentanoate. (2R,3S)-3-Isopropylmalate + NAD+ <=> 4-Methyl-2-oxopentanoate + CO2 + NADH + H+ (R10052, EC 1.1.1.85). Catalysed by 3-isopropylmalate dehydrogenase: leuB.
* L-Aspartate <=> Oxaloacetate. L-Aspartate + 2-Oxoglutarate <=> Oxaloacetate + L-Glutamate (R00355, EC 2.6.1.1). Catalysed by aspartate aminotransferase: K6V26_02470, K6V26_18975.
* L-Aspartate => L-Alanine. L-Aspartate <=> L-Alanine + CO2 (R00397, EC 4.1.1.12). Catalysed by aspartate 4-decarboxylase: K6V26_07070.
* L-Aspartate => L-Asparagine. ATP + L-Aspartate + Ammonia <=> AMP + Diphosphate + L-Asparagine (R00483, EC 6.3.1.1). Catalysed by aspartate--ammonia ligase: asnA (K6V26_12985), asnA (K6V26_17675).
* L-Aspartate => L-Asparagine. ATP + L-Aspartate + L-Glutamine + H2O <=> AMP + Diphosphate + L-Asparagine + L-Glutamate (R00578, EC 6.3.5.4). Catalysed by asparagine synthase (glutamine-hydrolysing): asnB (K6V26_12925).
* L-Glutamate => L-Glutamine. ATP + L-Glutamate + Ammonia <=> ADP + Orthophosphate + L-Glutamine (R00253, EC 6.3.1.2). Catalysed by glutamine synthetase: K6V26_04515, K6V26_12990, K6V26_16975.
* L-Glutamine => L-Glutamate. 2 L-Glutamate + NADP+ <=> L-Glutamine + 2-Oxoglutarate + NADPH + H+ (R00114, EC 1.4.1.13). Catalysed by glutamate synthase (NADPH) large chain: gltB (K6V26_12915); glutamate synthase (NADPH) small chain: K6V26_12920, gltA (K6V26_17905).
* L-Threonine <=> Glycine. L-Threonine <=> Glycine + Acetaldehyde (R00751, EC 4.1.2.48). Catalysed by threonine aldolase: K6V26_03190.
* Glycine <=> L-Serine. 5,10-Methylenetetrahydrofolate + Glycine + H2O <=> Tetrahydrofolate + L-Serine (R00945, EC 2.1.2.1). Catalysed by glycine hydroxymethyltransferase: K6V26_10965.
* L-Serine => Pyruvate. L-Serine <=> Pyruvate + Ammonia (R00220, EC 4.3.1.17, 4.3.1.19). Catalysed by L-serine dehydratase: K6V26_11790; threonine dehydratase: ilvA.
* (S)-1-Pyrroline-5-carboxylate => L-Proline. L-Proline + NAD+ <=> (S)-1-Pyrroline-5-carboxylate + NADH + H+ (R01248, EC 1.5.1.2). Catalysed by pyrroline-5-carboxylate reductase: proC.
* O-Phospho-L-serine => L-Cysteine. O-Phospho-L-serine + Hydrogen sulfide <=> L-Cysteine + Orthophosphate (R07274, EC 2.5.1.47). Catalysed by cysteine synthase: cysK.
* L-Histidinol => L-Histidine. L-Histidinol + 2 NAD+ + H2O <=> L-Histidine + 2 NADH + 2 H+ (R01158, EC 1.1.1.23). Catalysed by histidinol dehydrogenase: hisD.
* L-Leucine <=> 4-Methyl-2-oxopentanoate. L-Leucine + 2-Oxoglutarate <=> 4-Methyl-2-oxopentanoate + L-Glutamate (R01090, EC 2.6.1.42). Catalysed by branched-chain amino acid aminotransferase: K6V26_12685.

## Modules complete in this genome
* Lysine biosynthesis, DAP dehydrogenase pathway, aspartate => lysine (M00526)
* Lysine biosynthesis, DAP aminotransferase pathway, aspartate => lysine (M00527)
* Valine/isoleucine biosynthesis, pyruvate => valine / 2-oxobutanoate => isoleucine (M00019)
* Serine biosynthesis, glycerate-3P => serine (M00020)
* Cysteine biosynthesis, serine => cysteine (M00021)
* Tryptophan biosynthesis, chorismate => tryptophan (M00023)
* Histidine biosynthesis, PRPP => histidine (M00026)
* Citrate cycle, first carbon oxidation, oxaloacetate => 2-oxoglutarate (M00010)
* Glycolysis, core module involving three-carbon compounds (M00002)
* PRPP biosynthesis, ribose-5P => PRPP (M00005)
* Pentose phosphate pathway, non-oxidative phase, fructose-6P => ribose-5P (M00007)
* Proline biosynthesis, glutamate => proline (M00015)
* Isoleucine biosynthesis, pyruvate => 2-oxobutanoate (M00535)
* Isoleucine biosynthesis, threonine => 2-oxobutanoate => isoleucine (M00570)
* Leucine biosynthesis, 2-oxoisovalerate => 2-oxoisocaproate (M00432)
